A KEGG organism pathway
Organism: Hermetia illucens (black soldier fly) (Eukaryotes > Animals > Insects > Diptera)
Projected from a reference pathway through KEGG orthologs, so not all of it need apply to this organism.

Reactions:
- 6-Hydroxyhexanoic acid => Adipate semialdehyde. 6-Hydroxyhexanoic acid + NADP+ <=> Adipate semialdehyde + NADPH + H+ (R05231, EC 1.1.1.2). Catalysed by alcohol dehydrogenase (NADP+): 119653171.
- 1-Hydroxymethylnaphthalene => 1-Naphthaldehyde. 1-Hydroxymethylnaphthalene + NAD+ <=> 1-Naphthaldehyde + NADH + H+ (R06917, EC 1.1.1.1). Catalysed by S-(hydroxymethyl)glutathione dehydrogenase / alcohol dehydrogenase: Fdh (119656700), 119657691, 119657794, 119658051.
- (2-Naphthyl)methanol => 2-Naphthaldehyde. (2-Naphthyl)methanol + NAD+ <=> 2-Naphthaldehyde + NADH + H+ (R06927, EC 1.1.1.1). Catalysed by S-(hydroxymethyl)glutathione dehydrogenase / alcohol dehydrogenase: Fdh, 119657691, 119657794, 119658051.

This pathway is Degradation of aromatic compounds - Hermetia illucens (black soldier fly).
KEGG pathway his01220
Class: Pathway map
